One subsystem of filtered-Reactions.tbl (DriesClose/Validation-PaRMMoSaHN), a genome-scale metabolic model of an organism or community that the file does not name: 7 reactions and 5 genes.

- H2O + L-Cysteine -> H+ + Pyruvate + NH3 + H2S in the cytosol. L-Cysteine hydrogen-sulfide-lyase (deaminating; pyruvate-forming) (EC 4.4.1.1, 4.2.1.15), encoded by BCPNCO_00570 or BCPNCO_02180 or BCPNCO_02185 or BCPNCO_04915 or BCPNCO_14250.
- H2O + L-Cystine <-> Pyruvate + NH3 + Thiocysteine in the cytosol. L-Cystine L-Cysteine-lyase (deaminating) (EC 4.4.1.1, 4.2.1.15), encoded by BCPNCO_00570 or BCPNCO_02180 or BCPNCO_02185 or BCPNCO_04915 or BCPNCO_14250.
- H2O + Cystathionine -> Pyruvate + NH3 + Homocysteine in the cytosol. Cystathionine L-homocysteine-lyase (deaminating) (EC 4.4.1.13, 4.4.1.6, 4.4.1.8), encoded by BCPNCO_00570 or BCPNCO_02185 or BCPNCO_04915 or BCPNCO_14250.
- H2O + Selenocystathionine -> Pyruvate + NH3 + Selenohomocysteine in the cytosol. Selenocystathionine L-homocysteine-lyase (deaminating) (EC 4.4.1.13, 4.4.1.6, 4.4.1.8), encoded by BCPNCO_00570 or BCPNCO_02185 or BCPNCO_04915 or BCPNCO_14250.
- H2O + H+ + S-Alkyl-L-cysteine -> Pyruvate + NH3 + Alkyl thiol in the cytosol. S-Alkyl-L-cysteine alkylthiol-lyase (deaminating) (EC 4.4.1.13, 4.4.1.6, 4.4.1.8), encoded by BCPNCO_00570 or BCPNCO_02185 or BCPNCO_04915 or BCPNCO_14250.
- H2O + H+ + S-Aryl-L-cysteine -> Pyruvate + NH3 + RSH in the cytosol. RS-CH2-CH(NH3+)COO- thiol-lyase (deaminating) (EC 4.4.1.13, 4.4.1.6, 4.4.1.8), encoded by BCPNCO_00570 or BCPNCO_02185 or BCPNCO_04915 or BCPNCO_14250.
- H2O + (2R)-2-azaniumyl-4-{[(2R)-2-azaniumyl-2-carboxylatoethyl]sulfanyl}butanoate -> Pyruvate + NH3 + Homocysteine in the cytosol. L-cystathionine L-homocysteine-lyase (deaminating; pyruvate-forming) (EC 4.4.1.13, 4.4.1.6, 4.4.1.8), encoded by BCPNCO_00570 or BCPNCO_02185 or BCPNCO_04915 or BCPNCO_14250.

Subsystem: glutathione-mediated detoxification II